1196171.3 (emmamglass/PATHGENN): Glycerolipid metabolism
Organism: Listeria monocytogenes serotype 4b str. 02-1103
6 reactions and 18 genes.
The model file names no subsystems; reactions are grouped by the subsystem or pathway that their identifiers have in BiGG, VMH, KEGG or MetaCyc, so a group may be only a fragment of its pathway.
Identifiers like coh:EAV92_22245 are KEGG genes, often of other species, which seem to stand in for this genome's matching genes.

1. Phosphatidylglycerol:Membrane-Derived-Oligosaccharide-D-Glucose Glycerophosphotransferase (rxn06850_c), EC 2.7.8.20
   Phosphatidylglycerol + Diglucosyl-diacylglycerol ⇌ Glycerophosphoglycoglycerolipid + 1,2-Diacyl-sn-glycerol  (cytosol)
   Genes: coh:EAV92_22245 or lmo:lmo0927 or orn:DV701_17895

2. ATP:1,2-diacylglycerol 3-phosphotransferase (rxn06139_c), EC 2.7.1.107
   ATP + 1,2-Diacyl-sn-glycerol ⇌ ADP + H+ + 1,2-diacyl-sn-glycerol 3-phosphate  (cytosol)
   Genes: bcn:Bcen_1660 or bmur:ABE28_001040 or bcy:Bcer98_0300 or apr:Apre_0330 or lmf:LMOf2365_1778

3. UDPglucose:1,2-diacylglycerol 3-D-glucosyltransferase (rxn06219_c), EC 2.4.1.157, 2.4.1.336
   UDP-glucose + 1,2-Diacyl-sn-glycerol ⇌ Glcbeta1->3acyl2Gro + UDP  (cytosol)
   Genes: gob:Gobs_4704

4. Monoacylglycerol Acylhydrolase (rxn15667_c), EC 3.1.1.23, 3.1.1.79
   Glyceride + H2O ⇌ Carboxylic acid + H+ + Glycerol  (cytosol)
   Genes: ddh:Desde_0378 or thb:N186_08475 or spik:EXU85_12640 or nwa:Nwat_1245 or ttz:FHG85_12130

5. Glycerol:Nad+ 2-Oxidoreductase (rxn00762_c), EC 1.1.1.6
   Glycerol + NAD ⇌ NADH + H+ + Glycerone  (cytosol)
   Genes: lmo:lmo0344 or cbut:ATN24_08780

6. ATP:glycerol 3-phosphotransferase (rxn00615_c), EC 2.7.1.30
   ATP + Glycerol ⇌ ADP + H+ + Glycerol-3-phosphate  (cytosol)
   Genes: lmf:LMOf2365_1055 or lmf:LMOf2365_1557